AGORA2 Salmonella enterica subsp enterica serovar Typhimurium str STm3: Glutamate metabolism
Organism: Salmonella enterica subsp enterica serovar Typhimurium str STm3
12 reactions and 17 genes.

1. D-Glutamate hydro-lyase (cyclizing) (GLUHL)
   D-Glutamate ⇌ 5-Oxo-D-proline + H2O  (cytosol)
   Genes: B573_RS48435

2. glutamate racemase (GLUR), EC 5.1.1.3
   D-Glutamate ⇌ L-glutamate  (cytosol)
   Genes: 1218145.3.4124.peg

3. L-Alanine Transaminase (ALATA_L), EC 2.6.1.2
   2-Oxoglutarate + L-alanine ⇌ L-glutamate + Pyruvate  (cytosol)
   Genes: 1218145.3.2355.peg

4. ATP:L-glutamate 1-phosphotransferase (G1PT)
   ATP + L-glutamate + H+ ⇌ ADP + L-Glutamyl 1-phosphate  (cytosol)
   Genes: B573_RS34840 or WP_000111274.1

5. Glutamine Synthetase (GLNS), EC 6.3.1.2
   ATP + L-glutamate + Ammonium → ADP + L-glutamine + H+ + phosphate  (cytosol)
   Genes: 1218145.3.3987_18.peg

6. glutaminase (GLUN), EC 1.4.1.13, 1.4.7.1, 3.5.1.2, 3.5.1.38, 4.3.3.6, 6.3.4.2, 6.3.5.2, 6.3.5.4, 6.3.5.5
   L-glutamine + H2O → L-glutamate + Ammonium  (cytosol)
   Genes: 1218145.3.1472.peg

7. Glutamate Decarboxylase (GLUDC), EC 4.1.1.15
   L-glutamate + H+ → 4-Aminobutanoate + CO2  (cytosol)
   Genes: WP_000978690.1 or WP_001278579.1

8. 4-aminobutyrate transaminase (ABTA), EC 2.6.1.19
   4-Aminobutanoate + 2-Oxoglutarate → L-glutamate + Succinic semialdehyde  (cytosol)
   Genes: B573_RS46970

9. L-Glutamate:NADP+ oxidoreductase (transaminating) (GLUOX), EC 1.4.1.13
   2 L-glutamate + NADP+ ⇌ 2-Oxoglutarate + L-glutamine + H+ + NADPH  (cytosol)
   Genes: B573_RS47260 and (B573_RS0226690 or B573_RS47265 or B573_RS48490)

10. glutamate synthase (NADH2) (GLUSx), EC 1.4.1.13
   2-Oxoglutarate + L-glutamine + H+ + NADH → 2 L-glutamate + NAD+  (cytosol)
   Genes: 1218145.3.3296_1.peg or 1218145.3.3297_2.peg

11. 1-pyrroline-5-carboxylate dehydrogenase (P5CD), EC 1.5.1.12
   1-Pyrroline-5-carboxylate + 2 H2O + NAD+ → L-glutamate + H+ + NADH  (cytosol)
   Genes: B573_RS42935

12. 1-pyrroline-5-carboxylate dehydrogenase (PUTA3), EC 1.5.1.12
   L-Glutamate 5-semialdehyde + H2O + NAD+ → L-glutamate + 2 H+ + NADH  (cytosol)
   Genes: B573_RS42935

Genes: B573_RS46970, 1218145.3.2355.peg, B573_RS34840, WP_000111274.1, 1218145.3.3987_18.peg, WP_000978690.1, WP_001278579.1, B573_RS48435, 1218145.3.1472.peg, B573_RS47260, B573_RS0226690, B573_RS47265, B573_RS48490, 1218145.3.4124.peg, 1218145.3.3296_1.peg, 1218145.3.3297_2.peg, B573_RS42935